iCHO1766 (KontoravdiLab/Bilevel-strain-design): STARCH AND SUCROSE METABOLISM
Organism: an organism or community that the file does not name
33 reactions and 20 genes.

1. alpha-amylase, extracellular (strch1 -> strch2) (AMY1e)
   8 H2O + starch, structure 1 (1,6-{7[1,4-Glc], 4[1,4-Glc]}) -> 8 D-glucose + starch, structure 2 (1,6-{2[1,4-Glc], [1,4-Glc]})  (extracellular space)
   Genes: (100766318) or (100767001)

2. RE0915 (RE0915E)
   H2O + Maltotetraose <-> D-glucose + maltotriose  (extracellular space)
   Genes: (100766318) or (100767001)

3. RE0926 (RE0926E), EC 3.2.1.20, 3.2.1.74
   H2O + maltopentaose <-> D-glucose + Maltotetraose  (extracellular space)
   Genes: (100766318) or (100767001)

4. RE0935 (RE0935E), EC 3.2.1.20
   H2O + Maltohexaose <-> D-glucose + maltopentaose  (extracellular space)
   Genes: (100766318) or (100767001)

5. RE0944 (RE0944E), EC 3.2.1.20
   H2O + maltoheptaose <-> D-glucose + Maltohexaose  (extracellular space)
   Genes: (100766318) or (100767001)

6. RE0958 (RE0958E)
   H2O + maltodecaose <-> D-glucose + maltononaose  (extracellular space)
   Genes: (100766318) or (100767001)

7. Maltodextrin glucosidase (maltotriose), extracellular (MLTG1e), EC 3.2.1.20
   H2O + maltotriose -> D-glucose + Maltose  (extracellular space)
   Genes: 100769016

8. alpha-glucosidase, extracellular (MALTe), EC 3.2.1.20
   H2O + Maltose -> 2 D-glucose  (extracellular space)
   Genes: 100769016

9. oligo-1,6-glucosidase (strch2 ->strch3), extracellular (O16G2e)
   H2O + starch, structure 2 (1,6-{2[1,4-Glc], [1,4-Glc]}) -> D-glucose + Maltose  (extracellular space)
   Genes: 100773620

10. alpha-amylase, extracellular (glygn2 -> glygn4) (AMY2e)
   8 H2O + glycogen, structure 2 (glycogenin-1,6-{7[1,4-Glc], 4[1,4-Glc]}) -> 8 D-glucose + glycogen, structure 4 (glycogenin-1,6-{2[1,4-Glc], [1,4-Glc]})  (extracellular space)
   Genes: (100766318) or (100767001)

11. oligo-1,6-glucosidase (glygn4 -> glygn5), extracellular (O16G1e)
   H2O + glycogen, structure 4 (glycogenin-1,6-{2[1,4-Glc], [1,4-Glc]}) -> D-glucose + glycogen, structure 5 (glycogenin-2[1,4-Glc])  (extracellular space)
   Genes: 100773620

12. glucoamylase, extracellular (glygn5 -> malt) (GAMYe)
   H2O + glycogen, structure 5 (glycogenin-2[1,4-Glc]) -> Maltose + Tyr-194 of apo-glycogenin protein (primer for glycogen synthesis)  (extracellular space)
   Genes: 100769016

13. Maltodextrin glucosidase (maltotriose), lysosome (MLTG1ly), EC 3.2.1.20
   H2O + maltotriose -> D-glucose + Maltose  (lysosome)
   Genes: 100755105

14. alpha-glucosidase, lysosomal (MALTly), EC 3.2.1.20
   H2O + Maltose -> 2 D-glucose  (lysosome)
   Genes: 100755105

15. alpha,alpha-trehalase (TREH), EC 3.2.1.28
   H2O + Trehalose -> 2 D-glucose  (cytosol)

16. alpha,alpha-trehalase (TREHe), EC 3.2.1.28
   H2O + Trehalose -> 2 D-glucose  (extracellular space)
   Genes: 100759542

17. UDPglucose pyrophosphohydrolase (UDPGP), EC 3.6.1.45, 3.6.1.8, 3.6.1.9
   H2O + UDPglucose -> 2 proton + UMP(2-) + D-Glucose 1-phosphate  (cytosol)
   Genes: (100750518) or (100751104) or (100755955)

18. Glucose-1,6-bisphosphate synthase (GBPS)
   3-Phospho-D-glyceroyl phosphate + D-Glucose 1-phosphate -> proton + 3-Phospho-D-glycerate + D-Glucose 1,6-bisphosphate  (cytosol)
   Genes: 100767063

19. UDPglucose 6-dehydrogenase (UDPGD), EC 1.1.1.22
   2 NAD(1-) + H2O + UDPglucose -> 3 proton + 2 NADH(2-) + UDP-alpha-D-glucuronate(3-)  (cytosol)
   Genes: 100767827

20. UDPglucose pyrophosphohydrolase Pyrimidine metabolism / Starch and sucrose metabolism EC:3.6.1.45 (r0093), EC 3.6.1.8, 3.6.1.9
   H2O + UDPglucose -> 2 proton + UMP(2-) + D-Glucose 1-phosphate  (extracellular space)

21. RE0944 (RE0944C)
   H2O + maltoheptaose <-> D-Fructose + Maltohexaose  (cytosol)

22. RE0915 (RE0915C)
   H2O + Maltotetraose <-> D-Fructose + maltotriose  (cytosol)

23. RE0926 (RE0926C)
   H2O + maltopentaose <-> D-Fructose + Maltotetraose  (cytosol)

24. RE0935 (RE0935C)
   H2O + Maltohexaose <-> D-Fructose + maltopentaose  (cytosol)

25. RE0958 (RE0958C)
   H2O + maltodecaose <-> D-Fructose + maltononaose  (cytosol)

26. Maltodextrin glucosidase (maltotriose) (MLTG1), EC 3.2.1.20
   H2O + maltotriose -> D-glucose + Maltose  (cytosol)
   Genes: 100770033

27. alpha-glucosidase (MALT), EC 3.2.1.20
   H2O + Maltose -> 2 D-glucose  (cytosol)
   Genes: 100770033

28. glycogen debranching enzyme (GLDBRAN)
   H2O + phosphorylase-limit dextrin (glycogenin-1,6{4[1,4-Glc], 4[1,4-Glc]}) -> D-glucose + glycogen, structure 3 (glycogenin-7[1,4-Glc])  (cytosol)
   Genes: 100772306

29. glycogen phosphorylase (amyls -> glc-D) (GLPASE2a)
   7 hydrogenphosphate + glycogen, structure 3 (glycogenin-7[1,4-Glc]) -> 7 D-Glucose 1-phosphate + Tyr-194 of apo-glycogenin protein (primer for glycogen synthesis)  (cytosol)
   Genes: (100753288) or (100769186) or (100757350)

30. glycogenin self-glucosylation (GGNG)
   8 UDPglucose + Tyr-194 of apo-glycogenin protein (primer for glycogen synthesis) -> 8 proton + 8 UDP + primed glycogenin (glycogenin-8[1,4-Glc])  (cytosol)
   Genes: (100751671 and 100770628) or (100751671 and 100769788)

31. glycogen synthase (ggn -> glygn1) (GLGNS1)
   3 UDPglucose + primed glycogenin (glycogenin-8[1,4-Glc]) -> 3 proton + 3 UDP + glycogen, structure 1 (glycogenin-11[1,4-Glc])  (cytosol)
   Genes: (100751671 and 100770628) or (100751671 and 100769788)

32. 1,4-alpha-glucan branching enzyme (glygn1 -> glygn2) (GLBRAN)
   glycogen, structure 1 (glycogenin-11[1,4-Glc]) -> glycogen, structure 2 (glycogenin-1,6-{7[1,4-Glc], 4[1,4-Glc]})  (cytosol)
   Genes: 100772279

33. glycogen phosphorylase (glygn2 -> dxtrn) (GLPASE1)
   3 hydrogenphosphate + glycogen, structure 2 (glycogenin-1,6-{7[1,4-Glc], 4[1,4-Glc]}) -> 3 D-Glucose 1-phosphate + phosphorylase-limit dextrin (glycogenin-1,6{4[1,4-Glc], 4[1,4-Glc]})  (cytosol)
   Genes: (100753288) or (100769186) or (100757350)

Genes: 100766318, 100767001, 100769016, 100767063, 100772306, 100753288, 100769186, 100757350, 100770033, 100755105, 100773620, 100759542, 100750518, 100751104, 100755955, 100751671, 100770628, 100769788, 100772279, 100767827